CMP-legionaminate biosynthesis I in an organism or community that the file does not name
Subsystem of filtered-Reactions.tbl (DriesClose/Validation-PaRMMoSaHN), a genome-scale metabolic model of an organism or community that the file does not name. It holds 3 reactions and 2 genes.

- L-Glutamine + D-fructose-6-phosphate ⇌ L-Glutamate + D-Glucosamine phosphate in the cytosol. L-glutamine:D-fructose-6-phosphate isomerase (deaminating) (EC 2.6.1.16, 5.3.1.19), encoded by KMAKEL_20590. KEGG R00768; MetaNetX MNXR106675.
- L-Glutamine + 6-O-phosphonato-beta-D-fructofuranose ⇌ L-Glutamate + D-Glucosamine phosphate in the cytosol. L-glutamine:D-fructose-6-phosphate isomerase (deaminating) (EC 2.6.1.16, 5.3.1.19), encoded by KMAKEL_20590.
- D-Glucosamine1-phosphate ⇌ D-Glucosamine phosphate in the cytosol. D-Glucosamine 1-phosphate 1,6-phosphomutase (EC 5.4.2.10), encoded by KMAKEL_12635. KEGG R02060; MetaNetX MNXR102526.